33945.8 (emmamglass/ProbioticsAndWomensHealth): D-Arginine and D-ornithine metabolism
Organism: Enterococcus avium
6 reactions and 7 genes.
The model file names no subsystems; reactions are grouped by the subsystem or pathway that their identifiers have in BiGG, VMH, KEGG or MetaCyc, so a group may be only a fragment of its pathway.
Identifiers like eav:EH197_11580 are KEGG genes, often of other species, which seem to stand in for this genome's matching genes.

1. D-Arginine:2-oxoglutarate aminotransferase (rxn06281_c), EC 2.6.1.21
   D-Arginine + 2-Oxo acid ⇌ 2-Oxo-5-guanidinopentanoate + D-Amino acid  (cytosol)
   Genes: eav:EH197_11580

2. D-Ornithine:2-oxoglutarate aminotransferase (rxn06168_c), EC 2.6.1.21
   D-Ornithine + 2-Oxo acid ⇌ 2-Oxo-5-aminovalerate + D-Amino acid  (cytosol)
   Genes: eav:EH197_11580

3. Ornithine Racemase (rxn00472_c), EC 5.1.1.10, 5.1.1.12, 5.1.1.9
   Ornithine ⇌ D-Ornithine  (cytosol)
   Genes: eav:EH197_05040 or sxl:SXYLSMQ121_0740

4. D-Ornithine 4,5-aminomutase (rxn01780_c), EC 5.4.3.5
   D-Ornithine ⇌ 2,4-Diaminopentanoate  (cytosol)
   Genes: eav:EH197_05070 or eav:EH197_05065

5. D-Threo-2,4-Diaminopentanoate:Nadp+ Oxidoreductase(Deaminating) (rxn02931_c), EC 1.4.1.12
   2,4-Diaminopentanoate + H2O + NADP ⇌ 2-Amino-4-oxopentanoate + NADPH + NH3 + H+  (cytosol)
   Genes: eav:EH197_05050 or eav:EH197_22580

6. D-threo-2,4-diaminopentanoate:NAD+ oxidoreductase (deaminating) (rxn02930_c), EC 1.4.1.12
   H2O + NAD + 2,4-Diaminopentanoate ⇌ NADH + NH3 + H+ + 2-Amino-4-oxopentanoate  (cytosol)
   Genes: eav:EH197_05050 or eav:EH197_22580

Genes: eav:EH197_11580, eav:EH197_05050, eav:EH197_22580, eav:EH197_05070, eav:EH197_05065, eav:EH197_05040, sxl:SXYLSMQ121_0740